Cell wall biosynthesis in Blautia producta DSM 2950
Subsystem of AGORA2 Blautia producta DSM 2950, a genome-scale metabolic model of Blautia producta DSM 2950, version 2.01. It holds 52 reactions and 30 genes.

- N-Acetyl-beta-D-mannosaminyl-1,4-N-acetyl-D- glucosaminyldiphosphoundecaprenol + 45 CDPglycerol <-> 45 CMP + 45 H+ + Prenol-45n teichoic acid in the cytosol. CDP-glycerol polyglycerophosphate glycerophosphotransferase, encoded by unknown gene and g.29565.CDS.2467.
- 45 D-alanine + 45 ATP + Prenol-45n teichoic acid -> 45 AMP + 45 H2O + 45 Diphosphate + Prenol-45n teichoic acid-alanine substituted in the cytosol. D-alanine-polyphosphoribitol ligase, encoded by g.29565.CDS.5753 and g.29565.CDS.5337 and g.29565.CDS.5364 and unknown gene.
- Peptidoglycan polymer (n-1 subunits) + Prenol-45n teichoic acid-alanine substituted <-> glycerol teichoic acid (n=45), linked, D-ala substituted + Undecaprenyl phosphate in the cytosol. Teichoic acid D-alanine substituted export, encoded by (g.29565.CDS.2525 or g.29565.CDS.2384 or g.29565.CDS.5647) and g.29565.CDS.2356.
- UDP-N-acetyl-alpha-D-glucosamine(2-) + Undecaprenyl phosphate -> UMP + Undecaprenyl diphospho N-acetyl-glucosamine in the cytosol. UDP-N-acetylglucosamine:undecaprenylphosphate N-acetylglucosamine -1-phosphate transferase (EC 2.7.8.33), no gene assigned.
- H2O + 30 UDP-N-acetyl-D-galactosamine(2-) + 30 UDPglucose <-> minor teichoic acid (acetylgalactosamine glucose phosphate, n=30) + 30 UDP + 30 UMP in the cytosol. Minor teichoic acid synthesis (n=30), no gene assigned.
- UDP-N-acetylmuramoyl-L-alanyl-gamma-D-glutamyl-L-lysyl-D-alanyl-D-alanine + Undecaprenyl phosphate -> Undecaprenyl-diphospho-N-acetylmuramoyl-L-alanyl-gamma-D-glutamyl-L-lysyl-D-alanyl-D-alanine + UMP in the cytosol. phospho-N-acetylmuramoyl-pentapeptide-transferase (gamma-glutamate) (EC 2.7.8.13), encoded by g.29565.CDS.890 or g.29565.CDS.3617.
- Undecaprenyl-diphospho-N-acetylmuramoyl-L-alanyl-gamma-D-glutamyl-L-lysyl-D-alanyl-D-alanine + UDP-N-acetyl-alpha-D-glucosamine(2-) -> H+ + Undecaprenyl-diphospho-N-acetylmuramoyl-(N-acetylglucosamine)-L-alanyl-gamma-D-glutamyl-L-lysyl-D-alanyl-D-alanine + UDP in the cytosol. UDP-N-acetylglucosamine-N-acetylmuramyl-(pentapeptide)pyrophosphoryl-undecaprenol N-acetylglucosamine transferase (EC 2.4.1.227), encoded by g.29565.CDS.5399.
- ATP + Ammonium + Undecaprenyl-diphospho-N-acetylmuramoyl-(N-acetylglucosamine)-L-alanyl-gamma-D-glutamyl-L-lysyl-D-alanyl-D-alanine -> ADP + H+ + phosphate + Undecaprenyl-diphospho-N-acetylmuramoyl-(N-acetylglucosamine)-L-alanyl-D-isoglutaminyl-L-lysyl-D-alanyl-D-alanine in the cytosol. glutamine synthetase (uaaGgla) (EC 6.3.1.2), encoded by g.29565.CDS.5802 or g.29565.CDS.4593.
- Undecaprenyl phosphate + UDP-N-acetylmuramoyl-L-alanyl-D-glutamyl-meso-2,6-diaminopimeloyl-D-alanyl-D-alanine -> Undecaprenyl-diphospho-N-acetylmuramoyl-L-alanyl-D-glutamyl-meso-2,6-diaminopimeloyl-D-alanyl-D-alanine + UMP in the cytosol. phospho-N-acetylmuramoyl-pentapeptide-transferase (meso-2,6-diaminopimelate) (EC 2.7.8.13), encoded by g.29565.CDS.890 or g.29565.CDS.3617.
- UDP-N-acetyl-alpha-D-glucosamine(2-) + Undecaprenyl-diphospho-N-acetylmuramoyl-L-alanyl-D-glutamyl-meso-2,6-diaminopimeloyl-D-alanyl-D-alanine -> H+ + Undecaprenyl-diphospho-N-acetylmuramoyl-(N-acetylglucosamine)-L-ala-D-glu-meso-2,6-diaminopimeloyl-D-ala-D-ala + UDP in the cytosol. UDP-N-acetylglucosamine-N-acetylmuramyl-(pentapeptide)pyrophosphoryl-undecaprenol N-acetylglucosamine transferase (EC 2.4.1.227), encoded by g.29565.CDS.5399.
- ATP + Ammonium + Undecaprenyl-diphospho-N-acetylmuramoyl-(N-acetylglucosamine)-L-ala-D-glu-meso-2,6-diaminopimeloyl-D-ala-D-ala -> ADP + H+ + phosphate + Undecaprenyl-diphospho-N-acetylmuramoyl-(N-acetylglucosamine)-L-alanyl-D-glutaminyl-meso-2,6-diaminopimeloyl-D-alanyl-D-alanine in the cytosol. glutamine synthetase (uaagmda) (EC 6.3.1.2), encoded by g.29565.CDS.5802 or g.29565.CDS.4593.
- Peptidoglycan polymer (n-1 subunits) + H+ + Undecaprenyl-diphospho-N-acetylmuramoyl-(N-acetylglucosamine)-L-ala-D-glu-meso-2,6-diaminopimeloyl-D-ala-D-ala -> Peptidoglycan polymer (n subunits) + CO2 + Undecaprenyl diphosphate in the cytosol. Peptidoglycan subunit synthesis, encoded by g.29565.CDS.781.
- H2O + Undecaprenyl diphosphate -> H+ + phosphate + Undecaprenyl phosphate in the cytosol. undecaprenyl-diphosphatase (EC 3.6.1.27), encoded by g.29565.CDS.3996 or g.29565.CDS.2269 or g.29565.CDS.3430.
- Peptidoglycan polymer (n-1 subunits) + Prenol-45n teichoic acid-glucose substituted <-> glycerol teichoic acid (n=45), linked, glucose substituted + Undecaprenyl phosphate in the cytosol. Teichoic acid glucose substituted export, encoded by (g.29565.CDS.2525 or g.29565.CDS.2384 or g.29565.CDS.5647) and g.29565.CDS.2356.
- Peptidoglycan polymer (n-1 subunits) + Prenol-45n teichoic acid <-> glycerol teichoic acid (n=45), linked, unsubstituted + Undecaprenyl phosphate in the cytosol. Teichoic acid unsubstituted export, encoded by (g.29565.CDS.2525 or g.29565.CDS.2384 or g.29565.CDS.5647) and g.29565.CDS.2356.
- Prenol-45n teichoic acid + 45 UDPglucose <-> 45 H+ + Prenol-45n teichoic acid-glucose substituted + 45 UDP in the cytosol. Polyglycerol-phosphate alpha-glucosyltransferase, no gene assigned.
- Ethanolamine -> Acetaldehyde + Ammonium in the cytosol. Ethanolamine ammonia-lyase (EC 4.3.1.7), encoded by g.29565.CDS.3967 or g.29565.CDS.3757.
- Acetyl-CoA + D-Glucosamine 1-phosphate -> N-Acetyl-D-glucosamine 1-phosphate + CoA + H+ in the cytosol. glucosamine-1-phosphate N-acetyltransferase (EC 2.3.1.157), encoded by g.29565.CDS.4158 and unknown gene.
- ATP + Ammonium + Undecaprenyl-diphospho-N-acetylmuramoyl-(N-acetylglucosamine)-L-alanyl-D-glutamyl-L-lysyl-D-alanyl-D-alanine -> ADP + H+ + phosphate + Undecaprenyl-diphospho-N-acetylmuramoyl-(N-acetylglucosamine)-L-alanyl-D-glutaminyl-L-lysyl-D-alanyl-D-alanine in the cytosol. glutamine synthetase (uaaAgld) (EC 6.3.1.2), encoded by g.29565.CDS.5802 or g.29565.CDS.4593.
- Glycerol 3-phosphate + fa6coa,Iso-C16:0 CoA Isohexadecanoyl-CoA <-> 1-hexadecanoyl-sn-glycerol 3-phosphate + CoA in the cytosol. Hexadecanoyl(palmitoyl)-glycerol-3-phosphate O-acyltransferase, encoded by g.29565.CDS.3582 and g.29565.CDS.3635.
- 1,2-Diisoheptadecanoyl-sn-glycerol + UDPglucose <-> H+ + Monoglucosyl-1,2 diisoheptadecanoylglycerol + UDP in the cytosol. isoheptadecanoyl-UDP-glucosyltransferase (monoglucosyl), no gene assigned.
- Monoglucosyl-1,2 diisoheptadecanoylglycerol + UDPglucose <-> Diglucosyl-1,2 diisoheptadecanoylglycerol + H+ + UDP in the cytosol. isoheptadecanoyl-UDP-glucosyltransferase (diglucosyl), no gene assigned.
- 24 CDPglycerol + Diglucosyl-1,2 diisoheptadecanoylglycerol <-> 24 CMP + 24 H+ + Isoheptadecanoyllipoteichoic acid (n=24), linked, unsubstituted in the cytosol. isoheptadecanoyl-lipoteichoic acid synthesis (n=24), linked, unsubstituted (EC 2.7.8.12), no gene assigned.
- Isoheptadecanoyllipoteichoic acid (n=24), linked, unsubstituted + 24 UDPglucose <-> 24 H+ + Isoheptadecanoyllipoteichoic acid (n=24), linked, glucose substituted + 24 UDP in the cytosol. Isoheptadecanoyl-lipoteichoic acid synthesis n=24 linked glucose substituted, no gene assigned.
- 24 D-alanine + 24 ATP + Isoheptadecanoyllipoteichoic acid (n=24), linked, unsubstituted -> 24 AMP + 24 H2O + Isoheptadecanoyllipoteichoic acid (n=24), linked, D-alanine substituted + 24 Diphosphate in the cytosol. Isoheptadecanoyl-lipoteichoic acid synthesis n=24 unlinked D-alanine substituted, encoded by g.29565.CDS.5753.
- Isoheptadecanoyllipoteichoic acid (n=24), linked, unsubstituted + 24 UDP-N-acetyl-alpha-D-glucosamine(2-) <-> 24 H+ + Isoheptadecanoyllipoteichoic acid (n=24), linked, N-acetyl-D-glucosamine + 24 UDP in the cytosol. isoheptadecanoyl-lipoteichoic acid synthesis (n=24), linked, N-acetylglucosamine substituted (EC 2.7.8.-), no gene assigned.
- D-Glucosamine 1-phosphate <-> D-Glucosamine 6-phosphate in the cytosol. phosphoglucosamine mutase (EC 5.4.2.10), encoded by g.29565.CDS.5043 or g.29565.CDS.5743.
- Glycerol 3-phosphate + Stearoyl-CoA (n-C18:0CoA) -> 1-octadecanoyl-sn-glycerol 3-phosphate + CoA in the cytosol. Stearoyl-glycerol-3-phosphate O-acyltransferase, encoded by g.29565.CDS.3582 and g.29565.CDS.3635.
- 1,2-Diacyl-sn-glycerol (dioctadecanoyl, n-C18:0) + UDPglucose -> H+ + Monoglucosyl-1,2 distearoylglycerol + UDP in the cytosol. Stearoyl-UDP-glucosyltransferase monoglucosyl, no gene assigned.
- Monoglucosyl-1,2 distearoylglycerol + UDPglucose -> Diglucosyl-1,2 distearoylglycerol + H+ + UDP in the cytosol. Stearoyl-UDP-glucosyltransferase diglucosyl, no gene assigned.
- 24 CDPglycerol + Diglucosyl-1,2 distearoylglycerol <-> 24 CMP + 24 H+ + Stearoyllipoteichoic acid (n=24), linked, unsubstituted in the cytosol. stearoyl-lipoteichoic acid synthesis (n=24), linked, unsubstituted (EC 2.7.8.12), no gene assigned.
- Stearoyllipoteichoic acid (n=24), linked, unsubstituted + 24 UDPglucose <-> 24 H+ + Stearoyllipoteichoic acid (n=24), linked, glucose substituted + 24 UDP in the cytosol. Stearoyl-lipoteichoic acsd synthesis n=24 linked glucose substituted, no gene assigned.
- 24 D-alanine + 24 ATP + Stearoyllipoteichoic acid (n=24), linked, unsubstituted -> 24 AMP + 24 H2O + 24 Diphosphate + Stearoyllipoteichoic acid (n=24), linked, D-alanine substituted in the cytosol. Stearoyl-lipoteichoic acid synthesis n=24 unlinked D-alanine substituted, encoded by g.29565.CDS.5753.
- Stearoyllipoteichoic acid (n=24), linked, unsubstituted + 24 UDP-N-acetyl-alpha-D-glucosamine(2-) <-> 24 H+ + Stearoyllipoteichoic acid (n=24), linked, N-acetyl-D-glucosamine + 24 UDP in the cytosol. stearoyl-lipoteichoic acid synthesis (n=24), linked, N-acetylglucosamine substituted (EC 2.7.8.-), no gene assigned.
- Glycerol 3-phosphate + Tetradecanoyl-CoA (n-C14:0CoA) <-> 1-tetradecanoyl-sn-glycerol 3-phosphate + CoA in the cytosol. Tetradecanoyl-CoA(myristoyl)-glycerol-3-phosphate O-acyltransferase, encoded by g.29565.CDS.3582 and g.29565.CDS.3635.
- dTDP-4-dehydro-6-deoxy-alpha-D-glucose(2-) -> dTDP-4-dehydro-6-deoxy-L-mannose(2-) in the cytosol. DTDP-4-Dehydrorhamnose 3, 5-Epimerase (EC 5.1.3.13), encoded by g.29565.CDS.2715.
- 24 CDPglycerol + Diglucosyl-1,2 dianteisoheptadecanoylglycerol <-> Anteisoheptadecanoyllipoteichoic acid (n=24), linked, unsubstituted + 24 CMP + 24 H+ in the cytosol. anteisoheptadecanoyl-lipoteichoic acid synthesis (n=24), linked, unsubstituted (EC 2.7.8.12), no gene assigned.
- Anteisoheptadecanoyllipoteichoic acid (n=24), linked, unsubstituted + 24 UDPglucose <-> Anteisoheptadecanoyllipoteichoic acid (n=24), linked, glucose substituted + 24 H+ + 24 UDP in the cytosol. Anteisoheptadecanoyl-lipoteichoic acid synthesis n=24 linked glucose substituted, no gene assigned.
- Anteisoheptadecanoyllipoteichoic acid (n=24), linked, unsubstituted + 24 D-alanine + 24 ATP -> Anteisoheptadecanoyllipoteichoic acid (n=24), linked, D-alanine substituted + 24 AMP + 24 H2O + 24 Diphosphate in the cytosol. Anteisoheptadecanoyl-lipoteichoic acid synthesis n=24 unlinked D-alanine substituted, encoded by g.29565.CDS.5753.
- Anteisoheptadecanoyllipoteichoic acid (n=24), linked, unsubstituted + 24 UDP-N-acetyl-alpha-D-glucosamine(2-) <-> Anteisoheptadecanoyllipoteichoic acid (n=24), linked, N-acetyl-D-glucosamine + 24 H+ + 24 UDP in the cytosol. anteisoheptadecanoyl-lipoteichoic acid synthesis (n=24), linked, N-acetylglucosamine substituted (EC 2.7.8.-), no gene assigned.
- 24 D-alanine + 24 ATP + Myristoyllipoteichoic acid (n=24), linked, unsubstituted -> 24 AMP + 24 H2O + Myristoyllipoteichoic acid (n=24), linked, D-alanine substituted + 24 Diphosphate in the cytosol. Myristoyl-lipoteichoic acid synthesis n=24 unlinked D-alanine substituted, encoded by g.29565.CDS.5753.
- 24 D-alanine + 24 ATP + Palmitoyllipoteichoic acid (n=24), linked, unsubstituted -> 24 AMP + 24 H2O + Palmitoyllipoteichoic acid (n=24), linked, D-alanine substituted + 24 Diphosphate in the cytosol. Palmitoyl-lipoteichoic acid synthesis n=24 unlinked D-alanine substituted, encoded by g.29565.CDS.5753.
- Anteisopentadecanoyllipoteichoic acid (n=24), linked, unsubstituted + 24 D-alanine + 24 ATP -> Anteisopentadecanoyllipoteichoic acid (n=24), linked, D-alanine substituted + 24 AMP + 24 H2O + 24 Diphosphate in the cytosol. Anteisopentadecanoyl-lipoteichoic acid synthesis n=24 unlinked D-alanine substituted, encoded by g.29565.CDS.5753.
- 24 D-alanine + 24 ATP + Isotetradecanoyllipoteichoic acid (n=24), linked, unsubstituted -> 24 AMP + 24 H2O + Isotetradecanoyllipoteichoic acid (n=24), linked, D-alanine substituted + 24 Diphosphate in the cytosol. Isotetradecanoyl-lipoteichoic acid synthesis n=24 unlinked D-alanine substituted, encoded by g.29565.CDS.5753.
- 24 D-alanine + 24 ATP + Isopentadecanoyllipoteichoic acid (n=24), linked, unsubstituted -> 24 AMP + 24 H2O + Isopentadecanoyllipoteichoic acid (n=24), linked, D-alanine substituted + 24 Diphosphate in the cytosol. Isopentadecanoyl-lipoteichoic acid synthesis n=24 unlinked D-alanine substituted, encoded by g.29565.CDS.5753.
- 24 D-alanine + 24 ATP + Isohexadecanoyllipoteichoic acid (n=24), linked, unsubstituted -> 24 AMP + 24 H2O + Isohexadecanoyllipoteichoic acid (n=24), linked, D-alanine substituted + 24 Diphosphate in the cytosol. Isohexadecanoyl-lipoteichoic acid synthesis n=24 unlinked D-alanine substituted, encoded by g.29565.CDS.5753.
- H+ + NADPH + UDP-N-acetyl-3-O-(1-carboxyvinyl)-D-glucosamine -> NADP+ + UDP-N-acetylmuramate in the cytosol. UDP-N-acetylenolpyruvoylglucosamine reductase (EC 1.1.1.158), encoded by g.29565.CDS.3130.
- L-alanine + ATP + UDP-N-acetylmuramate -> ADP + H+ + phosphate + UDP-N-acetylmuramoyl-L-alanine in the cytosol. UDP-N-acetylmuramoyl-L-alanine synthetase (EC 6.3.2.8), encoded by g.29565.CDS.1181.
- ATP + D-Glutamate + UDP-N-acetylmuramoyl-L-alanine -> ADP + H+ + phosphate + UDP-N-acetylmuramoyl-L-alanyl-D-glutamate in the cytosol. UDP-N-acetylmuramoyl-L-alanyl-D-glutamate synthetase (EC 6.3.2.9), encoded by g.29565.CDS.3745.
- meso-2,6-Diaminoheptanedioate + ATP + UDP-N-acetylmuramoyl-L-alanyl-D-glutamate -> ADP + H+ + phosphate + UDP-N-acetylmuramoyl-L-alanyl-D-gamma-glutamyl-meso-2,6-diaminopimelate in the cytosol. UDP-N-acetylmuramoyl-L-alanyl-D-glutamyl-meso-2,6-diaminopimelate synthetase (EC 6.3.2.13), encoded by g.29565.CDS.3851.
- D-Alanyl-D-alanine + ATP + UDP-N-acetylmuramoyl-L-alanyl-D-gamma-glutamyl-meso-2,6-diaminopimelate -> ADP + H+ + phosphate + UDP-N-acetylmuramoyl-L-alanyl-D-glutamyl-meso-2,6-diaminopimeloyl-D-alanyl-D-alanine in the cytosol. UDP-N-acetylmuramoyl-L-alanyl-D-glutamyl-meso-2,6-diaminopimeloyl-D-alanyl-D-alanine synthetase (EC 6.3.2.15), encoded by g.29565.CDS.1566.
- Farnesyl diphosphate + 8 Isopentenyl diphosphate -> 8 Diphosphate + Undecaprenyl diphosphate in the cytosol. Undecaprenyl diphosphate synthase (EC 2.5.1.31), no gene assigned.

Genes: g.29565.CDS.5753, g.29565.CDS.5337, g.29565.CDS.5364, g.29565.CDS.2467, g.29565.CDS.3967, g.29565.CDS.3757, g.29565.CDS.4158, g.29565.CDS.5802, g.29565.CDS.4593, g.29565.CDS.3582, g.29565.CDS.3635, g.29565.CDS.890, g.29565.CDS.3617, g.29565.CDS.781, g.29565.CDS.5043, g.29565.CDS.5743, g.29565.CDS.2715, g.29565.CDS.2525, g.29565.CDS.2384, g.29565.CDS.5647, g.29565.CDS.2356, g.29565.CDS.3851, g.29565.CDS.5399, g.29565.CDS.3745, g.29565.CDS.1181, g.29565.CDS.3130, g.29565.CDS.3996, g.29565.CDS.2269, g.29565.CDS.3430, g.29565.CDS.1566